KBase model GCF_000145255.1: Arginine and proline metabolism
Organism: Gallionella capsiferriformans ES-2
14 reactions and 12 genes.
The model file names no subsystems; reactions are grouped by the subsystem or pathway that their identifiers have in BiGG, VMH, KEGG or MetaCyc, so a group may be only a fragment of its pathway.

reaction | equation | compartment | EC | gene rule | PMID
N2-Acetyl-L-ornithine:2-oxoglutarate aminotransferase | 2-Oxoglutarate + N-Acetylornithine <=> L-Glutamate + 2-Acetamido-5-oxopentanoate | cytosol | 2.6.1.11 | GALF_RS09935 and GALF_RS07530 | -
ATP:L-glutamate 5-phosphotransferase | ATP + L-Glutamate <=> ADP + L-Glutamyl 5-phosphate | cytosol | 2.7.2.11 | GALF_RS12220 | -
L-glutamate-5-semialdehyde:NADP+ 5-oxidoreductase (phosphorylating) | NADPH + H+ + L-Glutamyl 5-phosphate => NADP + Phosphate + L-Glutamate5-semialdehyde | cytosol | 1.2.1.41 | GALF_RS02165 | -
L-glutamate 5-semialdehyde dehydratase (spontaneous) | L-Glutamate5-semialdehyde => H2O + H+ + 1-Pyrroline-5-carboxylate | cytosol | - | - | -
L-Proline:NADP+ 5-oxidoreductase | NADP + L-Proline <=> NADPH + 2 H+ + 1-Pyrroline-5-carboxylate | cytosol | 1.5.1.2 | GALF_RS13360 | -
L-Proline:NAD+ 5-oxidoreductase | NAD + L-Proline <=> NADH + 2 H+ + 1-Pyrroline-5-carboxylate | cytosol | 1.5.1.2 | GALF_RS13360 | -
Acetyl-CoA:L-glutamate N-acetyltransferase | Acetyl-CoA + L-Glutamate => CoA + H+ + N-Acetyl-L-glutamate | cytosol | 2.3.1.1 | GALF_RS00640 and GALF_RS01770 | -
N2-Acetyl-L-ornithine:L-glutamate N-acetyltransferase | L-Glutamate + N-Acetylornithine <=> Ornithine + N-Acetyl-L-glutamate | cytosol | 2.3.1.35 | GALF_RS01770 | -
L-ornithine carboxy-lyase (putrescine-forming) | Ornithine + H+ => CO2 + Putrescine | cytosol | 4.1.1.17 | GALF_RS02105 | -
Carbamoyl-phosphate:L-ornithine carbamoyltransferase | Ornithine + Carbamoylphosphate => Phosphate + H+ + Citrulline | cytosol | 2.1.3.3 | GALF_RS09940 | -
ATP:N-acetyl-L-glutamate 5-phosphotransferase | ATP + N-Acetyl-L-glutamate <=> ADP + n-acetylglutamyl-phosphate | cytosol | 2.7.2.8 | GALF_RS10345 | -
N-acetyl-L-glutamate-5-semialdehyde:NADP+ 5-oxidoreductase (phosphrylating) | NADPH + H+ + n-acetylglutamyl-phosphate => NADP + Phosphate + 2-Acetamido-5-oxopentanoate | cytosol | 1.2.1.38 | GALF_RS01805 | -
L-arginine carboxy-lyase (agmatine-forming) | L-Arginine + H+ => CO2 + Agmatine | cytosol | 4.1.1.19 | GALF_RS02105 | -
Urea-1-carboxylate amidohydrolase | H2O + 3 H+ + Allophanate => 2 CO2 + 2 NH3 | cytosol | 3.5.1.54 | GALF_RS03935 | -